One subsystem of KBase model GCF_000612485.1, a genome-scale metabolic model of Bordetella holmesii ATCC 51541: 9 reactions and 5 genes.
The model file names no subsystems; reactions are grouped by the subsystem or pathway that their identifiers have in BiGG, VMH, KEGG or MetaCyc, so a group may be only a fragment of its pathway.

1. L-2-Aminoadipate:2-oxoglutarate aminotransferase, EC 2.6.1.39
   2-Oxoglutarate + L-2-Aminoadipate ⇌ L-Glutamate + 2-Oxoadipate  (cytosol)
   Genes: D560_RS05940

2. rxn03012, EC 3.5.99.-
   L-2-Amino-6-oxopimelate → H2O + H+ + tetrahydrodipicolinate  (cytosol)

3. Succinyl-CoA:2,3,4,5-tetrahydropyridine-2,6-dicarboxylate N-succinyltransferase, EC 2.3.1.117
   CoA + N-Succinyl-L-2-amino-6-oxopimelate → H2O + Succinyl-CoA + tetrahydrodipicolinate  (cytosol)
   Genes: D560_RS14805

4. N-Succinyl-LL-2,6-diaminoheptanedioate amidohydrolase, EC 3.5.1.18
   H2O + N-Succinyl-L-2,6-diaminopimelate ⇌ Succinate + LL-2,6-Diaminopimelate  (cytosol)
   Genes: D560_RS14800

5. LL-2,6-Diaminoheptanedioate 2-epimerase, EC 5.1.1.7
   LL-2,6-Diaminopimelate ⇌ meso-2,6-Diaminopimelate  (cytosol)
   Genes: D560_RS05700

6. meso-2,6-diaminoheptanedioate carboxy-lyase (L-lysine-forming), EC 4.1.1.20
   H+ + meso-2,6-Diaminopimelate → CO2 + L-Lysine  (cytosol)
   Genes: D560_RS06650

7. UDP-N-acetylmuramoyl-L-alanyl-D-glutamate:(L)-meso-2,6-diaminoheptanedioate gamma-ligase (ADP-forming), EC 6.3.2.13
   ATP + meso-2,6-Diaminopimelate + UDP-N-acetylmuramoyl-L-alanyl-D-glutamate → ADP + Phosphate + H+ + UDP-N-acetylmuramoyl-L-alanyl-D-gamma-glutamyl-meso-2-6-diaminopimelate  (cytosol)

8. UDP-N-acetylmuramoyl-L-alanyl-D-glutamyl-meso-2,6-diaminoheptanedioate:D-alanyl-D-alanine ligase(ADP-forming), EC 6.3.2.10, 6.3.2.15
   ATP + Ala-Ala + UDP-N-acetylmuramoyl-L-alanyl-D-gamma-glutamyl-meso-2-6-diaminopimelate → ADP + Phosphate + H+ + UDP-N-acetylmuramoyl-L-alanyl-D-glutamyl-6-carboxy-L-lysyl-D-alanyl- D-alanine  (cytosol)

9. 2,3,4,5-Tetrahydrodipicolinate:NADP+ oxidoreductase, EC 1.3.1.26
   NADPH + H+ + Dihydrodipicolinate → NADP + tetrahydrodipicolinate  (cytosol)

Subsystem: Lysine biosynthesis